Metabolic pathways - Bacillus sp. SD-4 (part 8 of 8)
KEGG pathway basd01100
Organism: Bacillus sp. SD-4 (Prokaryotes > Bacteria > Bacilli > Bacillus)
Genes are placed on KEGG's reference pathway by orthology. The organism may not use every step.

## Further reactions
* D-Ornithine <=> 5-Amino-2-oxopentanoic acid. D-Ornithine + 2-Oxo acid <=> 5-Amino-2-oxopentanoic acid + D-Amino acid (R02459, EC 2.6.1.21). Catalysed by D-alanine transaminase: dat, LCG60_26115.
* Cys-Gly <=> Glycine + L-Cysteine. Cys-Gly + H2O <=> L-Cysteine + Glycine (R00899, EC 3.4.11.1, 3.4.13.-). Catalysed by leucyl aminopeptidase: pepA (LCG60_17730); dipeptidase D: pepD (LCG60_10345).
* R-S-Cysteinylglycine <=> S-Substituted L-cysteine. R-S-Cysteinylglycine + H2O <=> S-Substituted L-cysteine + Glycine (R04951, EC 3.4.11.1, 3.4.13.-). Catalysed by leucyl aminopeptidase: pepA; dipeptidase D: pepD.
* Glutathione disulfide <=> Glutathione. Hydrogen peroxide + 2 Glutathione <=> Glutathione disulfide + 2 H2O (R00274, EC 1.11.1.9). Catalysed by glutathione peroxidase: bsaA (LCG60_11990).
* L-Fuculose 1-phosphate <=> Glycerone phosphate. L-Fuculose 1-phosphate <=> Glycerone phosphate + (S)-Lactaldehyde (R02262, EC 4.1.2.17). Catalysed by L-fuculose-phosphate aldolase: LCG60_23165.
* L-Fucose <=> L-Fucono-1,5-lactone. L-Fucose + NAD+ <=> L-Fucono-1,5-lactone + NADH + H+ (R08926, EC 1.1.1.122). Catalysed by D-threo-aldose 1-dehydrogenase: LCG60_05150, LCG60_05950.
* Nitroalkane <=> Nitrite. Ethylnitronate + Oxygen + Reduced FMN <=> Acetaldehyde + Nitrite + FMN + H2O (R00025, EC 1.13.12.16). Catalysed by nitronate monooxygenase: LCG60_14510.
* Peptide <=> L-Proline. Peptide + H2O <=> L-Proline + Peptide (R00135, EC 3.4.11.5). Catalysed by proline iminopeptidase: LCG60_04360, LCG60_11585, LCG60_13265.
* L-Asparagine <=> L-Aspartate. ATP + L-Aspartate + Ammonia <=> AMP + Diphosphate + L-Asparagine (R00483, EC 6.3.1.1). Catalysed by aspartate--ammonia ligase: asnA (LCG60_13575).
* L-Asparagine <=> L-Aspartate. L-Asparagine + H2O <=> L-Aspartate + Ammonia (R00485, EC 3.5.1.1). Catalysed by L-asparaginase: ansA (LCG60_07295), ansA (LCG60_21605).
* L-Asparagine <=> L-Aspartate. ATP + L-Aspartate + L-Glutamine + H2O <=> AMP + Diphosphate + L-Asparagine + L-Glutamate (R00578, EC 6.3.5.4). Catalysed by asparagine synthase (glutamine-hydrolysing): asnB (LCG60_11425), asnB (LCG60_13795), asnB (LCG60_15535).
* ITP <=> IDP. ITP + H2O <=> IDP + Orthophosphate (R00719, EC 3.6.1.73). Catalysed by inosine/xanthosine triphosphatase: LCG60_04505.
* ITP <=> IMP. ITP + H2O <=> IMP + Diphosphate (R00720, EC 3.6.1.66). Catalysed by XTP/dITP diphosphohydrolase: LCG60_03495, LCG60_27620.
* ITP <=> IDP. ATP + IDP <=> ADP + ITP (R00722, EC 2.7.4.6). Catalysed by nucleoside-diphosphate kinase: ndk.
* Ethanol <=> Acetaldehyde. Ethanol + NAD+ <=> Acetaldehyde + NADH + H+ (R00754, EC 1.1.1.1). Catalysed by S-(hydroxymethyl)glutathione dehydrogenase / alcohol dehydrogenase: LCG60_07310; acetaldehyde dehydrogenase / alcohol dehydrogenase: adhE; alcohol dehydrogenase, propanol-preferring: adhP.
* D-Ribose <=> D-Ribose 5-phosphate. ATP + D-Ribose <=> ADP + D-Ribose 5-phosphate (R01051, EC 2.7.1.15). Catalysed by ribokinase: rbsK (LCG60_20450).
* ADP-ribose <=> D-Ribose 5-phosphate. ADP-ribose + H2O <=> AMP + D-Ribose 5-phosphate (R01054, EC 3.6.1.13, 3.6.1.-). Catalysed by ADP-ribose diphosphatase: LCG60_01590.
* Butanal <=> Butanoyl-CoA. Butanal + CoA + NAD+ <=> Butanoyl-CoA + NADH + H+ (R01172, EC 1.2.1.10). Catalysed by acetaldehyde dehydrogenase / alcohol dehydrogenase: adhE; acetaldehyde dehydrogenase: LCG60_12265.
* Butanoylphosphate <=> Butanoyl-CoA. Butanoyl-CoA + Orthophosphate <=> CoA + Butanoylphosphate (R01174, EC 2.3.1.19). Catalysed by phosphate butyryltransferase: yqiS (LCG60_01935).
* O-Acetyl-L-homoserine <=> L-Homocysteine. O-Acetyl-L-homoserine + Hydrogen sulfide <=> L-Homocysteine + Acetate (R01287, EC 2.5.1.49). Catalysed by O-acetylhomoserine (thiol)-lyase: LCG60_22365.
* 2-Oxosuccinamate <=> Oxaloacetate. 2-Oxosuccinamate + H2O <=> Oxaloacetate + Ammonia (R00348, EC 3.5.1.3). Catalysed by omega-amidase: LCG60_01290.
* Acyl-[acyl-carrier protein] <=> trans-2,3-Dehydroacyl-[acyl-carrier protein]. Acyl-[acyl-carrier protein] + NADP+ <=> trans-2,3-Dehydroacyl-[acyl-carrier protein] + NADPH + H+ (R01404, EC 1.3.1.10). Catalysed by enoyl-[acyl-carrier protein] reductase I: fabI.
* Cob(I)alamin <=> Cobamide coenzyme. ATP + Cob(I)alamin <=> Triphosphate + Cobamide coenzyme (R01492, EC 2.5.1.17). Catalysed by cob(I)alamin adenosyltransferase: LCG60_21690.
* Deoxycytidine <=> dCMP. dCMP + H2O <=> Deoxycytidine + Orthophosphate (R01664, EC 3.1.3.5). Catalysed by 5'-nucleotidase: LCG60_01620; 5'-nucleotidase / UDP-sugar diphosphatase: LCG60_07215.
* Deoxycytidine <=> dCMP. ATP + Deoxycytidine <=> ADP + dCMP (R01666, EC 2.7.1.74). Catalysed by deoxyadenosine/deoxycytidine kinase: LCG60_27355.
* Butanoylphosphate <=> Butanoic acid. ATP + Butanoic acid <=> ADP + Butanoylphosphate (R01688, EC 2.7.2.7). Catalysed by butyrate kinase: buk (LCG60_01925).
* Butanoic acid <=> Butanoyl-CoA. Butanoyl-CoA + Acetate <=> Butanoic acid + Acetyl-CoA (R01179, EC 2.8.3.8). Catalysed by acetate CoA/acetoacetate CoA-transferase alpha subunit: atoD; acetate CoA/acetoacetate CoA-transferase beta subunit: LCG60_11215.
* (R)-S-Lactoylglutathione <=> (R)-Lactate. (R)-S-Lactoylglutathione + H2O <=> Glutathione + (R)-Lactate (R01736, EC 3.1.2.6). Catalysed by hydroxyacylglutathione hydrolase: LCG60_02410.
* 2-Keto-D-gluconic acid <=> D-Gluconic acid. D-Gluconic acid + NADP+ <=> 2-Keto-D-gluconic acid + NADPH + H+ (R01739, EC 1.1.1.215). Catalysed by glyoxylate/hydroxypyruvate/2-ketogluconate reductase: LCG60_17595.
* O-Acetyl-L-homoserine <=> L-Homoserine. Acetyl-CoA + L-Homoserine <=> CoA + O-Acetyl-L-homoserine (R01776, EC 2.3.1.31). Catalysed by homoserine O-acetyltransferase/O-succinyltransferase: LCG60_04685; homoserine O-succinyltransferase/O-acetyltransferase: metA.
* O-Acetyl-L-homoserine <=> L-Homocysteine. O-Acetyl-L-homoserine + Thiosulfate + Thioredoxin + H+ <=> L-Homocysteine + Sulfite + Thioredoxin disulfide + Acetate (R02026). Catalysed by cystathionine gamma-synthase: metI; O-acetylhomoserine (thiol)-lyase: LCG60_22365.
* Imidazole-4-acetaldehyde <=> Imidazole-4-acetate. Imidazole-4-acetaldehyde + NAD+ + H2O <=> Imidazole-4-acetate + NADH + H+ (R04065, EC 1.2.1.3). Catalysed by aldehyde dehydrogenase (NAD+): LCG60_08720, LCG60_14915, dhaS.
* (S)-Lactaldehyde <=> Methylglyoxal. (S)-Lactaldehyde + NADP+ <=> Methylglyoxal + NADPH + H+ (R02260, EC 1.1.1.283). Catalysed by methylglyoxal/glyoxal reductase: LCG60_01605, LCG60_06035, LCG60_18440, LCG60_23795.
* Nicotinamide-beta-riboside <=> Nicotinamide. Nicotinamide-beta-riboside + Orthophosphate <=> Nicotinamide + alpha-D-Ribose 1-phosphate (R02294, EC 2.4.2.1). Catalysed by purine-nucleoside phosphorylase: LCG60_01550; purine-nucleoside phosphorylase: deoD.
* Nicotinamide-beta-riboside <=> Nicotinamide D-ribonucleotide. Nicotinamide D-ribonucleotide + H2O <=> Nicotinamide-beta-riboside + Orthophosphate (R02323, EC 3.1.3.5). Catalysed by 5'-nucleotidase: LCG60_01620; 5'-nucleotidase / UDP-sugar diphosphatase: LCG60_07215.
* Nicotinamide D-ribonucleotide <=> NAD+. ATP + Nicotinamide D-ribonucleotide <=> Diphosphate + NAD+ (R00137, EC 2.7.7.18). Catalysed by nicotinate-nucleotide adenylyltransferase: nadD.
* Deoxycytidine <=> Deoxyuridine. Deoxycytidine + H2O <=> Deoxyuridine + Ammonia (R02485, EC 3.5.4.5). Catalysed by cytidine deaminase: LCG60_02600, LCG60_08605, LCG60_13150, LCG60_19490.
* Deoxyuridine <=> dUMP. ATP + Deoxyuridine <=> ADP + dUMP (R02099, EC 2.7.1.21). Catalysed by thymidine kinase: LCG60_24870.
* Deoxyuridine <=> dUMP. dUMP + H2O <=> Deoxyuridine + Orthophosphate (R02102, EC 3.1.3.5). Catalysed by 5'-nucleotidase: LCG60_01620; 5'-nucleotidase / UDP-sugar diphosphatase: LCG60_07215.
* Deoxyuridine <=> Uracil. Deoxyuridine + Orthophosphate <=> Uracil + 2-Deoxy-D-ribose 1-phosphate (R02484, EC 2.4.2.2, 2.4.2.1). Catalysed by pyrimidine-nucleoside phosphorylase: LCG60_01545, LCG60_13155; purine-nucleoside phosphorylase: LCG60_01550; purine-nucleoside phosphorylase: deoD.
* (R)-S-Lactoylglutathione <=> Methylglyoxal. (R)-S-Lactoylglutathione <=> Glutathione + Methylglyoxal (R02530, EC 4.4.1.5). Catalysed by lactoylglutathione lyase: LCG60_06310, LCG60_06950, LCG60_12035, LCG60_26045.
* beta-D-Fructose 6-phosphate <=> alpha-D-Glucose 6-phosphate. alpha-D-Glucose 6-phosphate <=> beta-D-Fructose 6-phosphate (R02740, EC 5.3.1.9). Catalysed by glucose-6-phosphate isomerase: LCG60_17570.
* 2-Deoxy-D-ribose 1-phosphate <=> 2-Deoxy-D-ribose 5-phosphate (R02749, EC 5.4.2.7). Catalysed by phosphopentomutase: deoB.
* 2-Deoxy-D-ribose 5-phosphate <=> D-Glyceraldehyde 3-phosphate. 2-Deoxy-D-ribose 5-phosphate <=> D-Glyceraldehyde 3-phosphate + Acetaldehyde (R01066, EC 4.1.2.4). Catalysed by deoxyribose-phosphate aldolase: deoC (LCG60_13165).
* 2-Deoxy-D-ribose 5-phosphate <=> Deoxyribose. 2-Deoxy-D-ribose 5-phosphate + ADP <=> Deoxyribose + ATP (R02750, EC 2.7.1.15). Catalysed by ribokinase: rbsK.
* 3-Oxoacyl-[acyl-carrier protein] <=> (3R)-3-Hydroxyacyl-[acyl-carrier protein]. (3R)-3-Hydroxyacyl-[acyl-carrier protein] + NADP+ <=> 3-Oxoacyl-[acyl-carrier protein] + NADPH + H+ (R02767, EC 1.1.1.100). Catalysed by 3-oxoacyl-[acyl-carrier protein] reductase: fabG, LCG60_04145, LCG60_06385, LCG60_06970, LCG60_13430, LCG60_24170.
* (3R)-3-Hydroxyacyl-[acyl-carrier protein] <=> trans-2,3-Dehydroacyl-[acyl-carrier protein]. (3R)-3-Hydroxyacyl-[acyl-carrier protein] <=> trans-2,3-Dehydroacyl-[acyl-carrier protein] + H2O (R10208, EC 4.2.1.59). Catalysed by 3-hydroxyacyl-[acyl-carrier-protein] dehydratase: LCG60_08375, fabZ.
* UDP-N-acetylmuramoyl-L-alanine <=> UDP-N-acetylmuramoyl-L-alanyl-D-glutamate. ATP + UDP-N-acetylmuramoyl-L-alanine + D-Glutamate <=> ADP + Orthophosphate + UDP-N-acetylmuramoyl-L-alanyl-D-glutamate (R02783, EC 6.3.2.9). Catalysed by UDP-N-acetylmuramoylalanine--D-glutamate ligase: murD (LCG60_00665).
* UDP-N-acetylmuramoyl-L-alanyl-gamma-D-glutamyl-L-lysine <=> UDPMurNAc(oyl-L-Ala-D-gamma-Glu-L-Lys-D-Ala-D-Ala). ATP + UDP-N-acetylmuramoyl-L-alanyl-gamma-D-glutamyl-L-lysine + D-Alanyl-D-alanine <=> ADP + Orthophosphate + UDPMurNAc(oyl-L-Ala-D-gamma-Glu-L-Lys-D-Ala-D-Ala) (R04573, EC 6.3.2.10). Catalysed by UDP-N-acetylmuramoyl-tripeptide--D-alanyl-D-alanine ligase: LCG60_11705, murF.
* UDPMurNAc(oyl-L-Ala-D-gamma-Glu-L-Lys-D-Ala-D-Ala) <=> MurAc(oyl-L-Ala-D-gamma-Glu-L-Lys-D-Ala-D-Ala)-diphospho-undecaprenol. UDPMurNAc(oyl-L-Ala-D-gamma-Glu-L-Lys-D-Ala-D-Ala) + di-trans,poly-cis-Undecaprenyl phosphate <=> UMP + MurAc(oyl-L-Ala-D-gamma-Glu-L-Lys-D-Ala-D-Ala)-diphospho-undecaprenol (R05629, EC 2.7.8.13). Catalysed by phospho-N-acetylmuramoyl-pentapeptide-transferase: mraY.
* MurAc(oyl-L-Ala-D-gamma-Glu-L-Lys-D-Ala-D-Ala)-diphospho-undecaprenol <=> Undecaprenyl-diphospho-N-acetylmuramoyl-(N-acetylglucosamine)-L-alanyl-gamma-D-glutamyl-L-lysyl-D-alanyl-D-alanine. MurAc(oyl-L-Ala-D-gamma-Glu-L-Lys-D-Ala-D-Ala)-diphospho-undecaprenol + UDP-N-acetyl-alpha-D-glucosamine <=> Undecaprenyl-diphospho-N-acetylmuramoyl-(N-acetylglucosamine)-L-alanyl-gamma-D-glutamyl-L-lysyl-D-alanyl-D-alanine + UDP (R05662, EC 2.4.1.227). Catalysed by UDP-N-acetylglucosamine--N-acetylmuramyl-(pentapeptide) pyrophosphoryl-undecaprenol N-acetylglucosamine transferase: murG.
* XTP <=> Xanthosine 5'-phosphate. XTP + H2O <=> Xanthosine 5'-phosphate + Diphosphate (R02720, EC 3.6.1.66). Catalysed by XTP/dITP diphosphohydrolase: LCG60_03495, LCG60_27620.
* Pantetheine <=> Pantetheine 4'-phosphate. ATP + Pantetheine <=> ADP + Pantetheine 4'-phosphate (R02971, EC 2.7.1.33). Catalysed by type III pantothenate kinase: LCG60_26700; type II pantothenate kinase: coaW.
* 3-Mercaptolactate <=> Mercaptopyruvate. 3-Mercaptolactate + NAD+ <=> Mercaptopyruvate + NADH + H+ (R03104, EC 1.1.1.27). Catalysed by L-lactate dehydrogenase: LCG60_05385, LCG60_13020.
* UDP-N-acetylmuramoyl-L-alanine <=> UDP-N-acetylmuramate. ATP + UDP-N-acetylmuramate + L-Alanine <=> ADP + Orthophosphate + UDP-N-acetylmuramoyl-L-alanine (R03193, EC 6.3.2.8). Catalysed by UDP-N-acetylmuramate--alanine ligase: murC (LCG60_04470).
* O-Acetyl-L-homoserine <=> L-Cystathionine. O-Acetyl-L-homoserine + L-Cysteine <=> L-Cystathionine + Acetate (R03217, EC 2.5.1.48). Catalysed by cystathionine gamma-synthase: metI.
* 4-Trimethylammoniobutanal <=> 4-Trimethylammoniobutanoate. 4-Trimethylammoniobutanal + NAD+ + H2O <=> 4-Trimethylammoniobutanoate + NADH + H+ (R03283, EC 1.2.1.3). Catalysed by aldehyde dehydrogenase (NAD+): LCG60_08720, LCG60_14915, dhaS.
* 3-Hydroxyphenylacetate <=> 3,4-Dihydroxyphenylacetate. 3-Hydroxyphenylacetate + Oxygen + NADH + H+ <=> 3,4-Dihydroxyphenylacetate + NAD+ + H2O (R03299, EC 1.14.14.9). Catalysed by anthranilate 3-monooxygenase (FAD) / 4-hydroxyphenylacetate 3-monooxygenase: LCG60_12305.
* 2-Carboxy-2,5-dihydro-5-oxofuran-2-acetate <=> 2-Oxo-2,3-dihydrofuran-5-acetate. 2-Carboxy-2,5-dihydro-5-oxofuran-2-acetate <=> 2-Oxo-2,3-dihydrofuran-5-acetate + CO2 (R03470, EC 4.1.1.44). Catalysed by 4-carboxymuconolactone decarboxylase: LCG60_12945.
* 2',3'-Cyclic AMP <=> 3'-AMP. 2',3'-Cyclic AMP + H2O <=> 3'-AMP (R03537, EC 3.1.4.16). Catalysed by 2',3'-cyclic-nucleotide 2'-phosphodiesterase / 3'-nucleotidase: cpdB (LCG60_01730), LCG60_19235; 2',3'-cyclic-nucleotide 2'-phosphodiesterase: LCG60_24215.
* 3'-AMP <=> Adenosine. 3'-AMP + H2O <=> Adenosine + Orthophosphate (R01562, EC 3.1.3.6). Catalysed by 2',3'-cyclic-nucleotide 2'-phosphodiesterase / 3'-nucleotidase: cpdB, LCG60_19235.
* 2',3'-Cyclic UMP <=> 3'-UMP. 2',3'-Cyclic UMP + H2O <=> 3'-UMP (R03538, EC 3.1.4.16). Catalysed by 2',3'-cyclic-nucleotide 2'-phosphodiesterase / 3'-nucleotidase: cpdB, LCG60_19235; 2',3'-cyclic-nucleotide 2'-phosphodiesterase: LCG60_24215.
* 3'-UMP <=> Uridine. 3'-UMP + H2O <=> Uridine + Orthophosphate (R01877, EC 3.1.3.6). Catalysed by 2',3'-cyclic-nucleotide 2'-phosphodiesterase / 3'-nucleotidase: cpdB, LCG60_19235.
* Carbamate <=> Carbamoyl phosphate. ATP + Carbamate <=> ADP + Carbamoyl phosphate (R01395, EC 6.3.5.5). Catalysed by carbamoyl-phosphate synthase large subunit: carB; carbamoyl-phosphate synthase small subunit: LCG60_00540.
* D-Allose 6-phosphate <=> D-Allulose 6-phosphate (R09030, EC 5.3.1.6). Catalysed by ribose 5-phosphate isomerase B: rpiB.
* L-Selenocysteine <=> L-Alanine + Hydrogen selenide. L-Selenocysteine + Reduced acceptor <=> Hydrogen selenide + L-Alanine + Acceptor (R03599, EC 4.4.1.16). Catalysed by cysteine desulfurase / selenocysteine lyase: sufS (LCG60_18030).
* Selenophosphoric acid <=> L-Selenocysteinyl-tRNA(Sec). L-Seryl-tRNA(Sec) + Selenophosphoric acid <=> L-Selenocysteinyl-tRNA(Sec) + Orthophosphate (R08219, EC 2.9.1.1). Catalysed by L-seryl-tRNA(Ser) seleniumtransferase: LCG60_05275.
* Phylloquinone <=> Phylloquinol. Phylloquinone + NADH + H+ <=> Phylloquinol + NAD+ (R03816, EC 1.6.5.2). Catalysed by NAD(P)H dehydrogenase (quinone): LCG60_06535, LCG60_17920.
* Glutaminyl-tRNA <=> L-Glutamyl-tRNA(Gln). Glutaminyl-tRNA + L-Glutamate + Orthophosphate + ADP <=> L-Glutamyl-tRNA(Gln) + L-Glutamine + ATP + H2O (R03905, EC 6.3.5.7). Catalysed by aspartyl-tRNA(Asn)/glutamyl-tRNA(Gln) amidotransferase subunit A: gatA (LCG60_23030); aspartyl-tRNA(Asn)/glutamyl-tRNA(Gln) amidotransferase subunit B: gatB (LCG60_23035); aspartyl-tRNA(Asn)/glutamyl-tRNA(Gln) amidotransferase subunit C: gatC (LCG60_23025).
* L-Glutamyl-tRNA(Gln) <=> L-Glutamate. ATP + L-Glutamate + tRNA(Gln) <=> AMP + Diphosphate + L-Glutamyl-tRNA(Gln) (R03651, EC 6.1.1.24). Catalysed by nondiscriminating glutamyl-tRNA synthetase: gltX.
* 2',3'-Cyclic CMP <=> 3'-CMP. 2',3'-Cyclic CMP + H2O <=> 3'-CMP (R03929, EC 3.1.4.16). Catalysed by 2',3'-cyclic-nucleotide 2'-phosphodiesterase / 3'-nucleotidase: cpdB, LCG60_19235; 2',3'-cyclic-nucleotide 2'-phosphodiesterase: LCG60_24215.
* 3'-CMP <=> Cytidine. 3'-CMP + H2O <=> Cytidine + Orthophosphate (R02370, EC 3.1.3.6). Catalysed by 2',3'-cyclic-nucleotide 2'-phosphodiesterase / 3'-nucleotidase: cpdB, LCG60_19235.
* 2-Aminoethylphosphonate <=> Phosphonoacetaldehyde. 2-Aminoethylphosphonate + Pyruvate <=> Phosphonoacetaldehyde + L-Alanine (R04152, EC 2.6.1.37). Catalysed by 2-aminoethylphosphonate-pyruvate transaminase: phnW (LCG60_14710).
* 2-Methylbut-2-enoyl-CoA <=> (S)-2-Methylbutanoyl-CoA. (S)-2-Methylbutanoyl-CoA + Acceptor <=> 2-Methylbut-2-enoyl-CoA + Reduced acceptor (R03172, EC 1.3.8.1). Catalysed by butyryl-CoA dehydrogenase: acdA.
* O-1-Alk-1-enyl-2-acyl-sn-glycero-3-phosphoethanolamine <=> 1-Alkenyl-2-acylglycerol. O-1-Alk-1-enyl-2-acyl-sn-glycero-3-phosphoethanolamine + H2O <=> 1-Alkenyl-2-acylglycerol + Ethanolamine phosphate (R07381, EC 3.1.4.3). Catalysed by phospholipase C: plC.
* 5-Hydroxyindoleacetaldehyde <=> 5-Hydroxyindoleacetate. 5-Hydroxyindoleacetaldehyde + NAD+ + H2O <=> 5-Hydroxyindoleacetate + H+ + NADH (R04903, EC 1.2.1.3). Catalysed by aldehyde dehydrogenase (NAD+): LCG60_08720, LCG60_14915, dhaS.
* L-Selenocysteine <=> L-Selenocystathionine. O-Phosphorylhomoserine + L-Selenocysteine <=> L-Selenocystathionine + Orthophosphate (R04944, EC 2.5.1.48). Catalysed by cystathionine gamma-synthase: metI.
* L-Selenocystathionine <=> Selenohomocysteine. L-Selenocystathionine + H2O <=> Selenohomocysteine + Ammonia + Pyruvate (R04941, EC 4.4.1.13). Catalysed by cysteine-S-conjugate beta-lyase: metC; cysteine-S-conjugate beta-lyase: LCG60_17610.
* Selenohomocysteine <=> L-Selenomethionine. Selenohomocysteine + 5-Methyltetrahydropteroyltri-L-glutamate <=> L-Selenomethionine + Tetrahydropteroyltri-L-glutamate (R09365, EC 2.1.1.13, 2.1.1.14). Catalysed by 5-methyltetrahydrofolate--homocysteine methyltransferase: metH; 5-methyltetrahydropteroyltriglutamate--homocysteine methyltransferase: metE; methionine synthase / methylenetetrahydrofolate reductase (NADH): LCG60_02380.
* L-Selenomethionine <=> Methaneselenol. L-Selenomethionine + H2O <=> Methaneselenol + Ammonia + 2-Oxobutanoate (R04770, EC 4.4.1.11). Catalysed by methionine-gamma-lyase: megL.
* L-Selenomethionine <=> Selenomethionyl-tRNA(Met). ATP + L-Selenomethionine + tRNA(Met) <=> AMP + Diphosphate + Selenomethionyl-tRNA(Met) (R04773, EC 6.1.1.10). Catalysed by methionyl-tRNA synthetase: metG (LCG60_18305), metG (LCG60_26850).
* L-Selenocysteine <=> L-Selenocystathionine. O-Succinyl-L-homoserine + L-Selenocysteine <=> L-Selenocystathionine + Succinate (R04946, EC 2.5.1.48). Catalysed by cystathionine gamma-synthase: metI.
* 2',3'-Cyclic GMP <=> Guanosine 3'-phosphate. 2',3'-Cyclic GMP + H2O <=> Guanosine 3'-phosphate (R05135, EC 3.1.4.16). Catalysed by 2',3'-cyclic-nucleotide 2'-phosphodiesterase / 3'-nucleotidase: cpdB, LCG60_19235; 2',3'-cyclic-nucleotide 2'-phosphodiesterase: LCG60_24215.
* Guanosine 3'-phosphate <=> Guanosine. Guanosine 3'-phosphate + H2O <=> Guanosine + Orthophosphate (R02148, EC 3.1.3.6). Catalysed by 2',3'-cyclic-nucleotide 2'-phosphodiesterase / 3'-nucleotidase: cpdB, LCG60_19235.
* trans-3-Chloroacrylic acid <=> trans-3-Chloroallyl aldehyde. trans-3-Chloroallyl aldehyde + H2O <=> trans-3-Chloroacrylic acid + 2 H+ (R05237, EC 1.2.1.3). Catalysed by aldehyde dehydrogenase (NAD+): LCG60_08720, LCG60_14915, dhaS.
* trans-3-Chloroallyl aldehyde <=> trans-3-Chloro-2-propene-1-ol. trans-3-Chloro-2-propene-1-ol + NAD+ <=> trans-3-Chloroallyl aldehyde + NADH + H+ (R05233, EC 1.1.1.1). Catalysed by S-(hydroxymethyl)glutathione dehydrogenase / alcohol dehydrogenase: LCG60_07310; acetaldehyde dehydrogenase / alcohol dehydrogenase: adhE; alcohol dehydrogenase, propanol-preferring: adhP.
* cis-3-Chloroacrylic acid <=> cis-3-Chloroallyl aldehyde. cis-3-Chloroallyl aldehyde + H2O <=> cis-3-Chloroacrylic acid + 2 H+ (R05238, EC 1.2.1.3). Catalysed by aldehyde dehydrogenase (NAD+): LCG60_08720, LCG60_14915, dhaS.
* cis-3-Chloroallyl aldehyde <=> cis-3-Chloro-2-propene-1-ol. cis-3-Chloro-2-propene-1-ol + NAD+ <=> cis-3-Chloroallyl aldehyde + NADH + H+ (R05234, EC 1.1.1.1). Catalysed by S-(hydroxymethyl)glutathione dehydrogenase / alcohol dehydrogenase: LCG60_07310; acetaldehyde dehydrogenase / alcohol dehydrogenase: adhE; alcohol dehydrogenase, propanol-preferring: adhP.
* Chloroacetic acid <=> Chloroacetaldehyde. Chloroacetaldehyde + NAD+ + H2O <=> Chloroacetic acid + NADH + H+ (R05286, EC 1.2.1.3). Catalysed by aldehyde dehydrogenase (NAD+): LCG60_08720, LCG60_14915, dhaS.
* Chloroacetic acid <=> Glycolate. Chloroacetic acid + H2O <=> Glycolate + Hydrochloric acid (R05287, EC 3.8.1.2). Catalysed by 2-haloacid dehalogenase: LCG60_06350, LCG60_22375.
* 4-Chlorocatechol <=> 5-Chloro-2-hydroxymuconic semialdehyde. 4-Chlorocatechol + Oxygen <=> 5-Chloro-2-hydroxymuconic semialdehyde (R05406, EC 1.13.11.2). Catalysed by catechol 2,3-dioxygenase: LCG60_02885, LCG60_20010.
* (R)-Lipoate <=> Lipoyl-AMP. ATP + (R)-Lipoate <=> Diphosphate + Lipoyl-AMP (R07770, EC 6.3.1.20). Catalysed by lipoate---protein ligase: LCG60_15785.
* 1D-chiro-Inositol <=> 1-Keto-D-chiro-inositol. 1D-chiro-Inositol + NAD+ <=> 1-Keto-D-chiro-inositol + NADH + H+ (R09951, EC 1.1.1.369). Catalysed by myo-inositol 2-dehydrogenase / D-chiro-inositol 1-dehydrogenase: iolG.
* Maltose 6'-phosphate <=> Maltose. Maltose 6'-phosphate + H2O <=> Maltose + Orthophosphate (R10486, EC 3.1.3.90). Catalysed by maltose 6'-phosphate phosphatase: LCG60_23300.
* (S)-2-Aminobutanoate <=> 2-Oxobutanoate. (S)-2-Aminobutanoate + 2-Oxoglutarate <=> 2-Oxobutanoate + L-Glutamate (R10991, EC 2.6.1.42). Catalysed by branched-chain amino acid aminotransferase: ilvE.
* (R)-Lipoate <=> Enzyme N6-(lipoyl)lysine. ATP + (R)-Lipoate + [Lipoyl-carrier protein]-L-lysine <=> Protein N6-(lipoyl)lysine + AMP + Diphosphate (R11143, EC 6.3.1.20). Catalysed by lipoate---protein ligase: LCG60_15785.
* Isomaltose <=> D-Glucose. Isomaltose + H2O <=> alpha-D-Glucose + D-Glucose (R01718, EC 3.2.1.10). Catalysed by oligo-1,6-glucosidase: malL.
* Acyl-[acyl-carrier protein] <=> Acyl phosphate. Acyl-[acyl-carrier protein] + Orthophosphate <=> Acyl phosphate + Acyl-carrier protein (R12240, EC 2.3.1.274). Catalysed by phosphate acyltransferase: plsX (LCG60_00360).
* (R)-Lipoate <=> Lipoylprotein. ATP + (R)-Lipoate + Glycine cleavage system H <=> Lipoylprotein + AMP + Diphosphate (R12433, EC 6.3.1.20). Catalysed by lipoate---protein ligase: LCG60_15785.
* Dihydrolipoate <=> Dihydrolipoyl-AMP. ATP + Dihydrolipoate <=> Dihydrolipoyl-AMP + Diphosphate (R12434). Catalysed by lipoate---protein ligase: LCG60_15785.
* Acyl-[acyl-carrier protein] + Malonyl-[acyl-carrier protein] <=> 3-Oxoacyl-[acyl-carrier protein] + CO2 + Acyl-carrier protein (R02768, EC 2.3.1.179). Catalysed by 3-oxoacyl-[acyl-carrier-protein] synthase II: fabF.

## Other genes on the map
* atpB (LCG60_24775): (GenBank) F0F1 ATP synthase subunit A [K02108]
* atpF (LCG60_24765): (GenBank) F0F1 ATP synthase subunit B [K02109]
* LCG60_28350: F0F1 ATP synthase subunit B [K02109]
* atpE (LCG60_24770): (GenBank) F0F1 ATP synthase subunit C [K02110]
* atpA (LCG60_24755): (GenBank) F0F1 ATP synthase subunit alpha [K02111; EC 7.1.2.2, 7.2.2.1]
* atpD (LCG60_24745): (GenBank) F0F1 ATP synthase subunit beta [K02112; EC 7.1.2.2, 7.2.2.1]
* atpH (LCG60_24760): (GenBank) F0F1 ATP synthase subunit delta [K02113]
* atpC (LCG60_24740): (GenBank) F0F1 ATP synthase subunit epsilon [K02114]
* atpG (LCG60_24750): (GenBank) F0F1 ATP synthase subunit gamma [K02115]
* ctaD (LCG60_00820): (GenBank) cytochrome c oxidase subunit I [K02274; EC 7.1.1.9]
* coxB (LCG60_00825): (GenBank) cytochrome c oxidase subunit II [K02275; EC 7.1.1.9]
* ctaE (LCG60_00815): (GenBank) cytochrome c oxidase subunit III [K02276; EC 7.1.1.9]
* ctaF (LCG60_00810): (GenBank) cytochrome c oxidase subunit IVB [K02277; EC 7.1.1.9]
* nagB (LCG60_01385): (GenBank) glucosamine-6-phosphate deaminase [K02564; EC 3.5.99.6]
* LCG60_17750: NAD(P)/FAD-dependent oxidoreductase [K03885; EC 1.6.5.9]
* qcrA (LCG60_21470): (GenBank) menaquinol-cytochrome c reductase iron-sulfur subunit [K03886; EC 7.1.1.8]
* qcrB (LCG60_21465): (GenBank) menaquinol-cytochrome c reductase cytochrome b subunit [K03887; EC 7.1.1.8]
* qcrC (LCG60_21460): (GenBank) menaquinol-cytochrome c reductase cytochrome b/c subunit [K03888; EC 7.1.1.8]
* LCG60_11030: PBP1A family penicillin-binding protein [K05366; EC 2.4.99.28, 3.4.16.4]
* dacF (LCG60_01500): (GenBank) serine-type D-Ala-D-Ala carboxypeptidase DacF [K07258; EC 3.4.16.4]
* LCG60_09965: serine hydrolase [K07258; EC 3.4.16.4]
* LCG60_12895: D-alanyl-D-alanine carboxypeptidase [K07258; EC 3.4.16.4]
* LCG60_14955: D-alanyl-D-alanine carboxypeptidase [K07258; EC 3.4.16.4]
* LCG60_18160: D-alanyl-D-alanine carboxypeptidase [K07258; EC 3.4.16.4]
* dacB (LCG60_21735): (GenBank) D-alanyl-D-alanine carboxypeptidase DacB [K07258; EC 3.4.16.4]
* LCG60_22280: D-alanyl-D-alanine carboxypeptidase [K07258; EC 3.4.16.4]
* LCG60_27325: D-alanyl-D-alanine carboxypeptidase [K07258; EC 3.4.16.4]
* LCG60_03605: M15 family metallopeptidase [K07260; EC 3.4.17.14]
* LCG60_05285: M15 family metallopeptidase [K07260; EC 3.4.17.14]
* LCG60_12335: M15 family metallopeptidase [K07260; EC 3.4.17.14]
* LCG60_00680: stage V sporulation protein D [K08384]
* LCG60_00685: penicillin-binding protein [K08724]
* LCG60_15885: PBP1A family penicillin-binding protein [K12555; EC 2.4.99.28, 3.4.16.4]
* LCG60_21805: PBP1A family penicillin-binding protein [K12555; EC 2.4.99.28, 3.4.16.4]
* LCG60_22205: PBP1A family penicillin-binding protein [K21464; EC 2.4.99.28, 3.4.16.4]
* LCG60_02470: penicillin-binding protein 2 [K21465]
* LCG60_07500: penicillin-binding protein 2 [K21465]
* LCG60_09595: penicillin-binding protein 2 [K21465]
* LCG60_10305: penicillin-binding protein 2 [K21465]
* asbD (LCG60_12710): (GenBank) petrobactin biosynthesis protein AsbD [K24111]
* LCG60_15560: fumarylacetoacetate hydrolase family protein [K29029; EC 5.3.2.2]

## Modules complete in this genome
* Lysine biosynthesis, DAP aminotransferase pathway, aspartate => lysine (M00527)
* Valine/isoleucine biosynthesis, pyruvate => valine / 2-oxobutanoate => isoleucine (M00019)
* Cysteine biosynthesis, serine => cysteine (M00021)
* Shikimate pathway, phosphoenolpyruvate + erythrose-4P => chorismate (M00022)
* Tryptophan biosynthesis, chorismate => tryptophan (M00023)
* Riboflavin biosynthesis, plants and bacteria, GTP => riboflavin/FMN/FAD (M00125)
* Tetrahydrofolate biosynthesis, GTP => THF (M00126)
* C10-C20 isoprenoid biosynthesis, bacteria (M00364)
* Histidine biosynthesis, PRPP => histidine (M00026)
* Ornithine biosynthesis, glutamate => ornithine (M00028)
* De novo purine biosynthesis, PRPP + glutamine => IMP (M00048)
* Adenine ribonucleotide biosynthesis, IMP => ADP,ATP (M00049)
* Guanine ribonucleotide biosynthesis, IMP => GDP,GTP (M00050)
* Pyrimidine ribonucleotide biosynthesis, UMP => UDP/UTP,CDP/CTP (M00052)
* Methionine salvage pathway (M00034)
* beta-Oxidation, acyl-CoA synthesis (M00086)
* Polyamine biosynthesis, arginine => agmatine => putrescine => spermidine (M00133)
* C1-unit interconversion, prokaryotes (M00140)
* Histidine degradation, histidine => N-formiminoglutamate => glutamate (M00045)
* Citrate cycle, first carbon oxidation, oxaloacetate => 2-oxoglutarate (M00010)
* Citrate cycle, second carbon oxidation, 2-oxoglutarate => oxaloacetate (M00011)
* Glyoxylate cycle (M00012)
* Glycolysis, core module involving three-carbon compounds (M00002)
* Gluconeogenesis, oxaloacetate => fructose-6P (M00003)
* Pentose phosphate pathway (Pentose phosphate cycle) (M00004)
* PRPP biosynthesis, ribose-5P => PRPP (M00005)
* Pentose phosphate pathway, oxidative phase, glucose-6P => ribulose-5P (M00006)
* Glycolysis (Embden-Meyerhof pathway), glucose => pyruvate (M00001)
* NAD biosynthesis, aspartate => quinolinate => NAD (M00115)
* Menaquinone biosynthesis, chorismate (+ polyprenyl-PP) => menaquinol (M00116)
* Pantothenate biosynthesis, valine/L-aspartate => pantothenate (M00119)
* Lysine biosynthesis, acetyl-DAP pathway, aspartate => lysine (M00525)
* Pentose phosphate pathway, non-oxidative phase, fructose-6P => ribose-5P (M00007)
* Citrate cycle (TCA cycle, Krebs cycle) (M00009)
* Proline biosynthesis, glutamate => proline (M00015)
* Methionine biosynthesis, aspartate => homoserine => methionine (M00017)
* Threonine biosynthesis, aspartate => homoserine => threonine (M00018)
* Coenzyme A biosynthesis, pantothenate => CoA (M00120)
* Biotin biosynthesis, pimeloyl-ACP/CoA => biotin (M00123)
* C5 isoprenoid biosynthesis, non-mevalonate pathway (M00096)
* Cytochrome bc1 complex respiratory unit (M00151)
* Cytochrome c oxidase, prokaryotes (M00155)
* UDP-Glc biosynthesis, Glc => UDP-Glc (M00549)
* Glycine cleavage system (M00621)
* Cytochrome aa3-600 menaquinol oxidase (M00416)
* Isoleucine biosynthesis, threonine => 2-oxobutanoate => isoleucine (M00570)
* Pimeloyl-ACP biosynthesis, BioC-BioH pathway, malonyl-ACP => pimeloyl-ACP (M00572)
* Catechol meta-cleavage, catechol => acetyl-CoA / 4-methylcatechol => propanoyl-CoA (M00569)
* F-type ATPase, prokaryotes and chloroplasts (M00157)
* Phosphate acetyltransferase-acetate kinase pathway, acetyl-CoA => acetate (M00579)
* Leucine biosynthesis, 2-oxoisovalerate => 2-oxoisocaproate (M00432)
* Fatty acid biosynthesis, initiation (M00082)
* Fatty acid biosynthesis, elongation (M00083)
* Pyruvate oxidation, pyruvate => acetyl-CoA (M00307)
* Cysteine biosynthesis, methionine => cysteine (M00609)
* Phosphatidylethanolamine (PE) biosynthesis, PA => PS => PE (M00093)
* Arginine biosynthesis, ornithine => arginine (M00844)
* Siroheme biosynthesis, glutamyl-tRNA => siroheme (M00846)
* dTDP-L-Rha biosynthesis, Glc-1P => dTDP-L-Rha (M00793)
* Glycogen biosynthesis, glucose-1P => glycogen/starch (M00854)
* Lipoic acid biosynthesis, animals and bacteria, octanoyl-ACP => dihydrolipoyl-H => dihydrolipoyl-E2 (M00883)
* Molybdenum cofactor biosynthesis, GTP => molybdenum cofactor (M00880)
* Proline degradation, proline => glutamate (M00970)
* Proline metabolism (M00972)
* Heme biosynthesis, bacteria, glutamyl-tRNA => coproporphyrin III => heme (M00926)
* UDP-GlcNAc biosynthesis, prokaryotes, Fru-6P => UDP-GlcNAc (M00909)
* Pyridoxal phosphate biosynthesis, R5P + glyceraldehyde-3P + glutamine => pyridoxal-P (M00916)
* Thiamine salvage pathway, HMP/HET => TMP (M00899)
* UDP-MurNAc biosynthesis, Fru-6P => UDP-MurNAc (M00995)
* PreQ1 biosynthesis, GTP => 7-Aminomethyl-7-deazaguanine (M00988)
* Petrobactin biosynthesis, spermidine => petrobactin (M01060)
* Methylcitrate cycle (M00982)
* UDP-XylNAc biosynthesis, UDP-GlcNAc => UDP-XylNAc (M01005)
